Path2Models BMID000000142373: Phenylalanine metabolism
Organism: Zymomonas mobilis subsp. mobilis ATCC 29191
4 reactions and 4 genes.
The model assigns no subsystems; reactions are grouped by the KEGG pathway of their KEGG reaction, so a group may be only a fragment of its pathway. Arrows are two-way because the pipeline did not curate directions.

reaction | equation | compartment | EC | gene rule | PMID
MNXR32168_i: L-Phenylalanine:2-oxoglutarate aminotransferase | 2-oxoglutarate + L-phenylalanine <=> keto-phenylpyruvate + L-glutamate | intracellular | 2.6.1.1, 2.6.1.24, 2.6.1.42, 2.6.1.5, 2.6.1.57, 2.6.1.58, 2.6.1.60, 2.6.1.7, 2.6.1.9 | ZZ6_0364 or ZZ6_0705 or ZZ6_0834 or ZZ6_0904 | -
MNXR7121_i: L-phenylalanine:NAD+ oxidoreductase (deaminating) | H2O + NAD(+) + L-phenylalanine <=> H(+) + NADH(2-) + NH4(+) + keto-phenylpyruvate | intracellular | 1.4.1.20, 1.4.1.9 | ZZ6_0364 or ZZ6_0705 or ZZ6_0834 or ZZ6_0904 | -
MNXR10200_i: L-Phenylalanine:oxygen oxidoreductase (deaminating) | H2O + dioxygen + L-phenylalanine <=> NH4(+) + keto-phenylpyruvate + hydrogen peroxide | intracellular | 1.4.3.2 | ZZ6_0364 or ZZ6_0705 or ZZ6_0834 or ZZ6_0904 | -
MNXR8072_i: L-phenylalanine:pyruvate aminotransferase | pyruvate + L-phenylalanine <=> keto-phenylpyruvate + L-alanine zwitterion | intracellular | 2.6.1.58 | ZZ6_0364 or ZZ6_0705 or ZZ6_0834 or ZZ6_0904 | -